Inorganic Ion Transport and Metabolism in an organism or community that the file does not name
Subsystem of SRR9274718.asm1 (Gibbons-Lab/2021_microbiome_course_data), a genome-scale metabolic model of an organism or community that the file does not name. It holds 47 reactions and 44 genes.
The model file names no subsystems; reactions are grouped by the subsystem or pathway that their identifiers have in BiGG, VMH, KEGG or MetaCyc, so a group may be only a fragment of its pathway.

1. Calcium / sodium antiporter (1:1) (CAt6pp)
   Calcium [cytosol] + Sodium [periplasm] <-> Calcium [periplasm] + Sodium [cytosol]

2. Copper (Cu+2) ABC transporter (periplasm) (CU2abcpp), EC 3.6.3.4
   ATP [cytosol] + Copper [cytosol] + H2O [cytosol] -> ADP [cytosol] + Copper [periplasm] + H+ [cytosol] + Phosphate [cytosol]
   Genes: k141_27_17 or k141_6_500

3. Iron (II) transport via ABC system (periplasm) (FE2abcpp)
   ATP [cytosol] + Fe2+ [periplasm] + H2O [cytosol] -> ADP [cytosol] + Fe2+ [cytosol] + H+ [cytosol] + Phosphate [cytosol]
   Genes: k141_39_9 or (k141_44_145 and k141_44_146)

4. Iron (II) transport in via proton symport (periplasm) (FE2t2pp)
   Fe2+ [periplasm] + H+ [periplasm] -> Fe2+ [cytosol] + H+ [cytosol]
   Genes: k141_41_98

5. Iron transport from ferric-dicitrate via ABC system (periplasm) (FE3DCITabcpp)
   ATP [cytosol] + Fe(III)dicitrate [periplasm] + H2O [cytosol] -> ADP [cytosol] + 2 Citrate [cytosol] + Iron (Fe3+) [cytosol] + H+ [cytosol] + Phosphate [cytosol]
   Genes: k141_29_179 or k141_30_31

6. Fe-enterobactin transport via ABC system (periplasm) (FEENTERabcpp), EC 3.6.3.34
   ATP [cytosol] + Fe-enterobactin [periplasm] + H2O [cytosol] -> ADP [cytosol] + Fe-enterobactin [cytosol] + H+ [cytosol] + Phosphate [cytosol]

7. Fe-enterobactin reduction (Fe(III)-unloading) (FEENTERR1)
   FADH2 + 2 Fe-enterobactin -> 2 Enterochelin + FAD + 2 Fe2+ + 2 H+  (cytosol)

8. Enterochelin transport (secretion periplasm) (FEENTERtex)
   Enterochelin [periplasm] + H+ [periplasm] -> Enterochelin [extracellular space] + H+ [cytosol]

9. Ferroxidase (FEROpp), EC 1.16.3.1
   4 Fe2+ + 4 H+ + O2 -> 4 Iron (Fe3+) + 2 H2O  (periplasm)

10. Iron (III) transport via ABC system (periplasm to cytoplasm) (FE3abcpp), EC 3.6.3.30
   ATP [cytosol] + Iron (Fe3+) [periplasm] + H2O [cytosol] -> ADP [cytosol] + Iron (Fe3+) [cytosol] + H+ [cytosol] + Phosphate [cytosol]
   Genes: k141_34_90 or (k141_34_90 and k141_6_125)

11. Hydrogen sulfide oxidation (H2SO)
   Hydrogen sulfide + 2 O2 -> 2 H+ + Sulfate  (cytosol)
   Genes: none (spontaneous)

12. Mercury (Hg+2) ABC transporter (periplasm) (HG2abcpp)
   ATP [cytosol] + H2O [cytosol] + Mercury charged 2 [cytosol] -> ADP [cytosol] + H+ [cytosol] + Mercury charged 2 [periplasm] + Phosphate [cytosol]
   Genes: k141_27_17 or k141_6_500

13. Magnesium (Mg+2) ABC transporter (ubtake, periplasm) (MG2uabcpp), EC 3.6.3.2
   ATP [cytosol] + H2O [cytosol] + Magnesium [periplasm] -> ADP [cytosol] + H+ [cytosol] + Magnesium [cytosol] + Phosphate [cytosol]
   Genes: k141_34_160 or k141_35_15

14. Sodium proton antiporter (H:NA is 2) (periplasm) (NAt3_2pp)
   2 H+ [periplasm] + Sodium [cytosol] -> 2 H+ [cytosol] + Sodium [periplasm]
   Genes: k141_39_34

15. Sodium transport out via proton antiport (cytoplasm to periplasm) (NAt3pp)
   H+ [periplasm] + Sodium [cytosol] -> H+ [cytosol] + Sodium [periplasm]
   Genes: k141_6_413

16. Ammonia reversible transport (periplasm) (NH4tpp)
   Ammonium [periplasm] <-> Ammonium [cytosol]
   Genes: k141_6_412 (can also be spontaneous)

17. O2 transport via diffusion (periplasm) (O2tpp)
   O2 [periplasm] <-> O2 [cytosol]
   Genes: none (spontaneous)

18. Phosphate transport via ABC system (uptake, periplasm) (PIuabcpp), EC 3.6.3.27
   ATP [cytosol] + H2O [cytosol] + Phosphate [periplasm] -> ADP [cytosol] + H+ [cytosol] + 2 Phosphate [cytosol]
   Genes: (k141_6_248 and k141_6_250) or (k141_6_248 and k141_6_249 and k141_6_250) or (k141_6_248 and k141_6_249 and k141_6_250 and k141_6_251)

19. Salmochelin S4 Fe III transport via ABC system periplasm (SALCHS4FEabcpp)
   ATP [cytosol] + H2O [cytosol] + Salmochelin-S4-Fe-III [periplasm] -> ADP [cytosol] + H+ [cytosol] + Phosphate [cytosol] + Salmochelin-S4-Fe-III [cytosol]

20. Salmochelin S4 Fe III reduction Fe III unloading (SALCHS4FER1)
   FADH2 + 2 Salmochelin-S4-Fe-III -> FAD + 2 Fe2+ + 4 H+ + 2 Salmochelin-S4  (cytosol)

21. Salmochelin S4 transport secretion periplasm (SALCHS4tex)
   H+ [periplasm] + Salmochelin-S4 [periplasm] -> H+ [cytosol] + Salmochelin-S4 [extracellular space]

22. Selenite transport via diffusion, cytosol (SELTt)
   Selenite [extracellular space] <-> Selenite [cytosol]

23. Selenatenate transport via ABC system (periplasm) (SELabcpp)
   ATP [cytosol] + H2O [cytosol] + Selenate [periplasm] -> ADP [cytosol] + H+ [cytosol] + Phosphate [cytosol] + Selenate [cytosol]
   Genes: k141_6_125 or (k141_34_90 and k141_6_463) or (k141_6_463 and k141_6_62) or (k141_34_90 and k141_36_49 and k141_6_463)

24. SELt
   Selenate [extracellular space] <-> Selenate [cytosol]

25. Selenate transport via proton symport (periplasm) (SELtpp)
   2 H+ [periplasm] + Selenate [periplasm] -> 2 H+ [cytosol] + Selenate [cytosol]
   Genes: k141_6_463 and k141_6_62

26. Selenite ABC transporter (periplasm) (SLNTabcpp)
   ATP [cytosol] + H2O [cytosol] + Selenite [periplasm] -> ADP [cytosol] + H+ [cytosol] + Phosphate [cytosol] + Selenite [cytosol]
   Genes: k141_6_463 and k141_6_62

27. Selenite transport via proton symport (periplasm) (SLNTtpp)
   H+ [periplasm] + Selenite [periplasm] -> H+ [cytosol] + Selenite [cytosol]
   Genes: k141_6_463 and k141_6_62

28. Sulfate transport via ABC system (periplasm) (SULabcpp), EC 3.6.3.25
   ATP [cytosol] + H2O [cytosol] + Sulfate [periplasm] -> ADP [cytosol] + H+ [cytosol] + Phosphate [cytosol] + Sulfate [cytosol]
   Genes: k141_35_39 or k141_6_339 or k141_6_62 or (k141_29_107 and k141_6_463) or (k141_6_125 and k141_6_463) or (k141_6_463 and k141_6_62) or (k141_34_90 and k141_36_49 and k141_6_463)

29. Thiosulfate transport via ABC system (periplasm) (TSULabcpp), EC 3.6.3.25
   ATP [cytosol] + H2O [cytosol] + Thiosulfate [periplasm] -> ADP [cytosol] + H+ [cytosol] + Phosphate [cytosol] + Thiosulfate [cytosol]
   Genes: k141_6_339 or k141_6_62 or (k141_29_107 and k141_6_463) or (k141_6_125 and k141_6_463) or (k141_6_463 and k141_6_62) or (k141_34_90 and k141_36_49 and k141_6_463)

30. Cadmium (Cd+2) ABC transporter (periplasm) (CD2abcpp), EC 3.6.3.3, 3.6.3.46
   ATP [cytosol] + Cadmium [cytosol] + H2O [cytosol] -> ADP [cytosol] + Cadmium [periplasm] + H+ [cytosol] + Phosphate [cytosol]
   Genes: k141_27_17 or k141_6_500

31. Cadmium (+2) transport in via permease (no H+) (CD2tpp)
   Cadmium [periplasm] -> Cadmium [cytosol]

32. Cadmium (Cd+2) transport out via proton antiport (periplasm) (CD2t3pp)
   Cadmium [cytosol] + H+ [periplasm] -> Cadmium [periplasm] + H+ [cytosol]
   Genes: k141_34_97

33. Chloride transport out via proton antiport (2:1) (periplasm) (CLt3_2pp)
   2 Chloride [cytosol] + H+ [periplasm] -> 2 Chloride [periplasm] + H+ [cytosol]
   Genes: k141_35_27 or k141_6_488

34. Chloride ion transport in via diffusion (periplasm) (CLtipp)
   Chloride [periplasm] -> Chloride [cytosol]
   Genes: k141_6_488

35. Cobalt (Co+2) ABC transporter (periplasm) (COBALT2abcpp)
   ATP [cytosol] + Co2+ [cytosol] + H2O [cytosol] -> ADP [cytosol] + Co2+ [periplasm] + H+ [cytosol] + Phosphate [cytosol]
   Genes: k141_27_17 or k141_6_500 or (k141_29_185 and k141_6_315)

36. Cobalt II transport via ABC system periplasm I (Cobalt2abcppI)
   ATP [cytosol] + Co2+ [periplasm] + H2O [cytosol] -> ADP [cytosol] + Co2+ [cytosol] + H+ [cytosol] + Phosphate [cytosol]
   Genes: k141_39_24 or (k141_29_185 and k141_6_315)

37. Cobalt (Co+2) transport out via proton antiport (periplasm) (COBALT2t3pp)
   Co2+ [cytosol] + H+ [periplasm] -> Co2+ [periplasm] + H+ [cytosol]
   Genes: k141_34_97

38. Potassium transport in via proton symport (periplasm) (Kt2pp)
   H+ [periplasm] + Potassium [periplasm] -> H+ [cytosol] + Potassium [cytosol]
   Genes: k141_29_190 or k141_36_6

39. Potassium transport out via proton antiport (periplasm) (Kt3pp)
   H+ [periplasm] + Potassium [cytosol] -> H+ [cytosol] + Potassium [periplasm]
   Genes: k141_6_413

40. Manganese (Mn+2) transport out via proton antiport (periplasm) (MN2t3pp)
   H+ [periplasm] + Manganese [cytosol] -> H+ [cytosol] + Manganese [periplasm]
   Genes: k141_34_97

41. Manganese Mn2 transport via ABC system periplasm (MNabc_1), EC 3.6.3.35
   ATP [cytosol] + H2O [cytosol] + Manganese [periplasm] -> ADP [cytosol] + H+ [cytosol] + Manganese [cytosol] + Phosphate [cytosol]
   Genes: k141_29_129 or k141_44_145 or (k141_44_145 and k141_44_146)

42. Nickle (Ni+2) ABC transporter (periplasm) (NI2abcpp), EC 3.6.3.24
   ATP [cytosol] + H2O [cytosol] + Nickel [cytosol] -> ADP [cytosol] + H+ [cytosol] + Nickel [periplasm] + Phosphate [cytosol]
   Genes: k141_27_17 or k141_44_74 or k141_6_44 or k141_6_500

43. Nickel transport via ABC system (uptake, periplasm) (NI2uabcpp), EC 3.6.3.24
   ATP [cytosol] + H2O [cytosol] + Nickel [periplasm] -> ADP [cytosol] + H+ [cytosol] + Nickel [cytosol] + Phosphate [cytosol]
   Genes: k141_34_151 or k141_34_160 or k141_39_24 or (k141_29_185 and k141_6_315) or (k141_34_119 and k141_34_153) or (k141_6_45 and k141_6_46) or (k141_34_119 and k141_34_153 and k141_44_119) or (k141_34_153 and k141_44_74 and k141_6_44 and k141_6_46 and k141_6_47)

44. Nickle (Ni+2) transport out via proton antiport (periplasm) (NI2t3pp)
   H+ [periplasm] + Nickel [cytosol] -> H+ [cytosol] + Nickel [periplasm]
   Genes: k141_34_97

45. Zinc (Zn+2) ABC transporter, efflux (periplasm) (ZN2abcpp), EC 3.6.3.5
   ATP [cytosol] + H2O [cytosol] + Zinc [cytosol] -> ADP [cytosol] + H+ [cytosol] + Phosphate [cytosol] + Zinc [periplasm]
   Genes: k141_27_17 or k141_6_500

46. Zinc (Zn+2) transport via ABC system (periplasm) (ZNabcpp), EC 3.6.3.5
   ATP [cytosol] + H2O [cytosol] + Zinc [periplasm] -> ADP [cytosol] + H+ [cytosol] + Phosphate [cytosol] + Zinc [cytosol]
   Genes: k141_44_145 or k141_44_59

47. Zinc (Zn+2) transport out via proton antiport (periplasm) (ZN2t3pp)
   H+ [periplasm] + Zinc [cytosol] -> H+ [cytosol] + Zinc [periplasm]
   Genes: k141_34_97

Genes: k141_27_17, k141_6_500, k141_34_97, k141_35_27, k141_6_488, k141_29_185, k141_6_315, k141_39_24, k141_39_9, k141_44_145, k141_44_146, k141_41_98, k141_29_179, k141_30_31, k141_34_90, k141_6_125, k141_29_190, k141_36_6, k141_6_413, k141_34_160, k141_35_15, k141_29_129, k141_39_34, k141_6_412, k141_44_74, k141_6_44, k141_34_151, k141_34_119, k141_34_153, k141_6_45, k141_6_46, k141_44_119, k141_6_47, k141_6_248, k141_6_250, k141_6_249, k141_6_251, k141_6_463, k141_6_62, k141_36_49, k141_35_39, k141_6_339, k141_29_107, k141_44_59